Fructose and mannose metabolism in [Ruminococcus] lactaris (metagenomic species pangenome msp_0250)
Subsystem of Gut microbiome atlas model msp_0250, a genome-scale metabolic model of [Ruminococcus] lactaris (metagenomic species pangenome msp_0250). It holds 9 reactions.
The model file names no subsystems; reactions are grouped by the subsystem or pathway that their identifiers have in BiGG, VMH, KEGG or MetaCyc, so a group may be only a fragment of its pathway.

1. GDPmannose 4,6-hydro-lyase, EC 4.2.1.47
   GDP-mannose → H2O + GDP-4-dehydro-D-rhamnose  (cytosol)

2. GDP-L-fucose:NADP+ 4-oxidoreductase (3,5-epimerizing), EC 1.1.1.271
   NADPH + H+ + GDP-4-dehydro-D-rhamnose → NADP + GDP-L-fucose  (cytosol)

3. alpha-D-Glucose:NADP+ 1-oxidoreductase, EC 1.1.1.21
   NADPH + D-Glucose + H+ → NADP + Sorbitol  (cytosol)

4. D-Glucitol:NAD+ 2-oxidoreductase, EC 1.1.1.14, 1.1.1.15
   NAD + Sorbitol ⇌ NADH + H+ + D-Fructose  (cytosol)

5. Protein-N(pai)-phosphohistidine:sugar N(pai)-phosphotransferase, EC 2.7.1.69
   H+ + D-Fructose + Protein N-pros-phosphohistidine → D-fructose-1-phosphate + Protein histidine  (cytosol)

6. ATP:D-fructose-1-phosphate 6-phosphotransferase, EC 2.7.1.56
   ATP + D-fructose-1-phosphate → ADP + D-fructose-1,6-bisphosphate  (cytosol)

7. D-Fructose 1-phosphate D-glyceraldehyde-3-phosphate-lyase, EC 4.1.2.13
   D-fructose-1-phosphate → Glycerone-phosphate + D-Glyceraldehyde  (cytosol)

8. Protein-N(pai)-phosphohistidine:sugar N(pai)-phosphotransferase, EC 2.7.1.69
   H+ + Sorbitol + Protein N-pros-phosphohistidine → Sorbitol 6-phosphate + Protein histidine  (cytosol)

9. Protein-N(pai)-phosphohistidine:sugar N(pai)-phosphotransferase, EC 2.7.1.69
   H+ + D-Mannose + Protein N-pros-phosphohistidine → D-mannose-6-phosphate + Protein histidine  (cytosol)